One subsystem of SRR9205931.asm1 (Gibbons-Lab/2021_microbiome_course_data), a genome-scale metabolic model of an organism or community that the file does not name: 26 reactions and 37 genes.
The model file names no subsystems; reactions are grouped by the subsystem or pathway that their identifiers have in BiGG, VMH, KEGG or MetaCyc, so a group may be only a fragment of its pathway.

1. ATP synthase (four protons for one ATP) (periplasm), EC 3.6.3.14
   ADP [cytosol] + 4 H+ [periplasm] + Phosphate [cytosol] <-> ATP [cytosol] + H2O [cytosol] + 3 H+ [cytosol]
   Genes: (k141_25_133 and k141_25_140) or (k141_25_140 and k141_25_141) or (k141_25_133 and k141_25_136 and k141_25_140)

2. Calcium transport via ABC system, EC 3.6.3.8
   ATP [cytosol] + Calcium [extracellular space] + H2O [cytosol] -> ADP [cytosol] + Calcium [cytosol] + H+ [cytosol] + Phosphate [cytosol]
   Genes: k141_14_81

3. Cytochrome oxidase bd (ubiquinol-8: 2 protons)
   2 H+ [cytosol] + 0.5 O2 [cytosol] + Ubiquinol-8 [cytosol] -> H2O [cytosol] + 2 H+ [extracellular space] + Ubiquinone-8 [cytosol]
   Genes: k141_25_201

4. Cytochrome oxidase bd (ubiquinol-8: 2 protons) (periplasm)
   2 H+ [cytosol] + 0.5 O2 [cytosol] + Ubiquinol-8 [cytosol] -> H2O [cytosol] + 2 H+ [periplasm] + Ubiquinone-8 [cytosol]
   Genes: k141_25_201

5. Hydrogenase (ubiquinone-8: 2 protons) (periplasm)
   Hydrogen [cytosol] + 2 H+ [cytosol] + Ubiquinone-8 [cytosol] -> 2 H+ [periplasm] + Ubiquinol-8 [cytosol]
   Genes: k141_16_148

6. D-lactate dehydrogenase
   D-Lactate + Ubiquinone-8 -> Pyruvate + Ubiquinol-8  (cytosol)
   Genes: k141_40_8

7. L-Lactate dehydrogenase (ubiquinone), EC 1.1.2.3
   L-Lactate + Ubiquinone-8 -> Pyruvate + Ubiquinol-8  (cytosol)
   Genes: k141_24_94

8. NADH dehydrogenase (ubiquinone-8 & 3 protons) (periplasm), EC 1.6.5.3
   4 H+ [cytosol] + NADH [cytosol] + Ubiquinone-8 [cytosol] -> 3 H+ [periplasm] + NAD+ [cytosol] + Ubiquinol-8 [cytosol]
   Genes: (k141_16_142 and k141_16_144 and k141_16_146 and k141_16_147 and k141_16_148 and k141_16_149 and k141_60_14) or (k141_16_140 and k141_16_142 and k141_16_144 and k141_16_146 and k141_16_147 and k141_16_148 and k141_16_149 and k141_60_14) or (k141_16_140 and k141_16_142 and k141_16_143 and k141_16_144 and k141_16_147 and k141_16_148 and k141_16_149 and k141_60_14 and k141_60_16)

9. NADH dehydrogenase (demethylmenaquinone-8 & 3 protons) (periplasm), EC 1.6.5.3
   2-Demethylmenaquinone 8 [cytosol] + 4 H+ [cytosol] + NADH [cytosol] -> 2-Demethylmenaquinol 8 [cytosol] + 3 H+ [periplasm] + NAD+ [cytosol]
   Genes: (k141_16_142 and k141_16_144 and k141_16_146 and k141_16_147 and k141_16_148 and k141_16_149 and k141_60_14) or (k141_16_140 and k141_16_142 and k141_16_144 and k141_16_146 and k141_16_147 and k141_16_148 and k141_16_149 and k141_60_14)

10. NADH dehydrogenase (ubiquinone-8 )
   H+ + NADH + Ubiquinone-8 -> NAD+ + Ubiquinol-8  (cytosol)
   Genes: k141_16_140 or k141_39_22 or (k141_16_141 and k141_16_142 and k141_16_144 and k141_16_146 and k141_16_147 and k141_16_148 and k141_60_14 and k141_60_16)

11. NADH dehydrogenase (demethylmenaquinone-8 & 0 protons)
   2-Demethylmenaquinone 8 + H+ + NADH -> 2-Demethylmenaquinol 8 + NAD+  (cytosol)
   Genes: k141_39_22 or (k141_16_142 and k141_16_146 and k141_16_147 and k141_16_148 and k141_16_149 and k141_60_14) or (k141_16_141 and k141_16_142 and k141_16_144 and k141_16_146 and k141_16_147 and k141_16_148 and k141_60_14 and k141_60_16)

12. NAD transhydrogenase, EC 1.6.1.1, 1.6.1.2, 1.6.1.3
   NAD+ + NADPH -> NADH + NADP+  (cytosol)
   Genes: k141_20_35 or k141_20_44

13. Nitrite Reductase (NADH), EC 1.7.1.15, 1.7.1.4
   5 H+ + 3 NADH + Nitrite -> 2 H2O + 3 NAD+ + Ammonium  (cytosol)
   Genes: k141_18_9

14. Polyphosphate kinase
   ATP + Phosphate -> ADP + Diphosphate  (cytosol)
   Genes: k141_19_9 or k141_68_100

15. Polyphosphate kinase
   ATP + Diphosphate -> ADP + Inorganic triphosphate  (cytosol)
   Genes: k141_19_9 or k141_68_100

16. Quinol monooxygenase (Ubiquinol-8)
   2 O2 + Ubiquinol-8 -> 2 H+ + 2 Superoxide anion + Ubiquinone-8  (cytosol)

17. Succinate dehyrdogenase
   FADH2 + Ubiquinone-8 -> FAD + Ubiquinol-8  (cytosol)
   Genes: k141_42_80

18. Succinate dehydrogenase (irreversible)
   Ubiquinone-8 + Succinate -> Fumarate + Ubiquinol-8  (cytosol)
   Genes: k141_10_34 and k141_67_38

19. NAD(P) transhydrogenase (periplasm), EC 1.6.1.1
   2 H+ [periplasm] + NADH [cytosol] + NADP+ [cytosol] -> 2 H+ [cytosol] + NAD+ [cytosol] + NADPH [cytosol]
   Genes: k141_20_44

20. Thioredoxin reductase (NADPH), EC 1.6.4.5, 1.8.1.9
   H+ + NADPH + Oxidized thioredoxin -> NADP+ + Reduced thioredoxin  (cytosol)
   Genes: k141_14_111 or k141_16_56 or k141_17_10 or k141_56_223 or k141_73_36 or (k141_16_56 and k141_73_36) or (k141_56_223 and k141_73_36) or (k141_14_114 and k141_16_56 and k141_73_36)

21. Cytochrome oxidase bd (menaquinol-8: 2 protons) (periplasm)
   2 H+ [cytosol] + Menaquinol 8 [cytosol] + 0.5 O2 [cytosol] -> H2O [cytosol] + 2 H+ [periplasm] + Menaquinone 8 [cytosol]
   Genes: k141_25_201 or (k141_25_201 and k141_36_8 and k141_61_49)

22. L-Lactate dehydrogenase (menaquinone), EC 1.1.2.3
   L-Lactate + Menaquinone 8 -> Menaquinol 8 + Pyruvate  (cytosol)
   Genes: k141_24_94

23. Trithionate Reductase
   Menaquinol 8 [cytosol] + Trithionate [periplasm] -> 4 H+ [cytosol] + Menaquinone 8 [cytosol] + Sulfite [periplasm] + Thiosulfate [periplasm]

24. NADH dehydrogenase (menaquinone-8 & 0 protons)
   H+ + Menaquinone 8 + NADH -> Menaquinol 8 + NAD+  (cytosol)
   Genes: k141_39_22 or (k141_16_142 and k141_16_146 and k141_16_147 and k141_16_148 and k141_16_149 and k141_60_14) or (k141_16_141 and k141_16_142 and k141_16_144 and k141_16_146 and k141_16_147 and k141_16_148 and k141_60_14 and k141_60_16)

25. NADH dehydrogenase (menaquinone-8 & 3 protons) (periplasm), EC 1.6.5.3
   4 H+ [cytosol] + Menaquinone 8 [cytosol] + NADH [cytosol] -> 3 H+ [periplasm] + Menaquinol 8 [cytosol] + NAD+ [cytosol]
   Genes: (k141_16_142 and k141_16_144 and k141_16_146 and k141_16_147 and k141_16_148 and k141_16_149 and k141_60_14) or (k141_16_140 and k141_16_142 and k141_16_144 and k141_16_146 and k141_16_147 and k141_16_148 and k141_16_149 and k141_60_14)

26. NADPH Quinone Reductase (Menaquinone-8)
   H+ + Menaquinone 8 + NADPH -> Menaquinol 8 + NADP+  (cytosol)
   Genes: k141_60_15

Subsystem: Oxidative Phosphorylation